One subsystem of KBase model GCF_900116045.1, a genome-scale metabolic model of Desulfovibrio piger: 4 reactions and 9 genes.
The model file names no subsystems; reactions are grouped by the subsystem or pathway that their identifiers have in BiGG, VMH, KEGG or MetaCyc, so a group may be only a fragment of its pathway.

1. hydrogenase (ubiquinone-8: 2 protons), EC 1.18.99.1
   2 H+ [cytosol] + H2 [cytosol] + Ubiquinone-8 [cytosol] -> 2 H+ [extracellular space] + Ubiquinol-8 [cytosol]
   Genes: DESPIGER_RS11025 and DESPIGER_RS11045 and DESPIGER_RS11050 and DESPIGER_RS10230

2. succinate dehyrdogenase
   FADH2 + Ubiquinone-8 -> FAD + H+ + Ubiquinol-8  (cytosol)
   Genes: DESPIGER_RS03635 and DESPIGER_RS03655

3. glycerol-3-phosphate dehydrogenase (menaquinone-8), EC 1.1.99.5
   Glycerol-3-phosphate + Menaquinone 8 -> Glycerone-phosphate + Menaquinol 8  (cytosol)
   Genes: DESPIGER_RS03400 and DESPIGER_RS03395

4. cytochrome oxidase bd (menaquinol-8: 2 protons)
   0.5 O2 [cytosol] + 2 H+ [cytosol] + Menaquinol 8 [cytosol] -> H2O [cytosol] + 2 H+ [extracellular space] + Menaquinone 8 [cytosol]
   Genes: DESPIGER_RS10230 or DESPIGER_RS10235

Subsystem: Oxidative Phosphorylation